# Cardiolipin Biosynthesis CL(i-12:0/i-16:0/i-22:0/i-17:0) (SMP0052653, PW053561)

Organism: Homo sapiens
Category: Disease

## Description
Cardiolipin (CL) is an important component of the inner mitochondrial membrane where it constitutes about 20% of the total lipid composition. It is essential for the optimal function of numerous enzymes that are involved in mitochondrial energy metabolism. (Wikipedia) Cardiolipin biosynthesis occurs mainly in the mitochondria, but there also exists an alternative synthesis route for CDP-diacylglycerol that takes place in the endoplasmic reticulum. This second route may supplement this pathway. All membrane-localized enzymes are coloured dark green in the image. First, dihydroxyacetone phosphate (or glycerone phosphate) from glycolysis is used by the cytosolic enzyme glycerol-3-phosphate dehydrogenase [NAD(+)] to synthesize sn-glycerol 3-phosphate. Second, the mitochondrial outer membrane enzyme glycerol-3-phosphate acyltransferase esterifies an acyl-group to the sn-1 position of sn-glycerol 3-phosphate to form 1-acyl-sn-glycerol 3-phosphate (lysophosphatidic acid or LPA). Third, the enzyme 1-acyl-sn-glycerol-3-phosphate acyltransferase converts LPA into phosphatidic acid (PA or 1,2-diacyl-sn-glycerol 3-phosphate) by esterifying an acyl-group to the sn-2 position of the glycerol backbone. PA is then transferred to the inner mitochondrial membrane to continue cardiolipin synthesis. Fourth, magnesium-dependent phosphatidate cytidylyltransferase catalyzes the conversion of PA into CDP-diacylglycerol. Fifth, CDP-diacylglycerol--glycerol-3-phosphate 3-phosphatidyltransferase synthesizes phosphatidylglycerophosphate (PGP). Sixth, phosphatidylglycerophosphatase and protein-tyrosine phosphatase dephosphorylates PGP to form phosphatidylglycerol (PG). Last, cardiolipin synthase catalyzes the synthesis of cardiolipin by transferring a phosphatidyl group from a second CDP-diacylglycerol to PG. It requires a divalent metal cation cofactor. Newly synthesized cardiolipins undergo remodeling, a process carried out by the enzyme tafazzin. A mutated tafazzin gene disrupts this post-synthetic remodeling and causes Barth syndrome (BTHS), an X-linked human disease (PMID: 16973164). BTHS patients seem to lack acyl specificity and consequently, many potential cardiolipin species can exist (PMID: 16226238).

## Reactions and transport
1. NADH + Dihydroxyacetone phosphate + Hydrogen Ion => NAD + Glycerol 3-phosphate; catalysed by Glycerol-3-phosphate dehydrogenase [NAD(+)], cytoplasmic (GPD1)
2. Isododecanoyl-CoA + Glycerol 3-phosphate => Coenzyme A + LPA(i-12:0/0:0); catalysed by Glycerol-3-phosphate acyltransferase 1, mitochondrial (GPAM)
3. LPA(i-12:0/0:0) + Isohexadecanoyl-CoA => Coenzyme A + PA(i-12:0/i-16:0); catalysed by 1-acyl-sn-glycerol-3-phosphate acyltransferase epsilon (AGPAT5)
4. Cytidine triphosphate + PA(i-12:0/i-16:0) => CDP-DG(i-12:0/i-16:0) + Pyrophosphate; catalysed by Phosphatidate cytidylyltransferase 2 (CDS2); EC 2.7.7.41
5. CDP-DG(i-12:0/i-16:0) + Glycerol 3-phosphate => Cytidine monophosphate + PGP(i-12:0/i-16:0); catalysed by CDP-diacylglycerol--glycerol-3-phosphate 3-phosphatidyltransferase, mitochondrial (PGS1); EC 2.7.8.5
6. Water + PGP(i-12:0/i-16:0) => PG(i-12:0/i-16:0) + Phosphate; catalysed by Phosphatidylglycerophosphatase and protein-tyrosine phosphatase 1 (PTPMT1)
7. CDP-DG(i-22:0/i-17:0) + PG(i-12:0/i-16:0) => Cytidine monophosphate + CL(i-12:0/i-16:0/i-22:0/i-17:0); catalysed by Cardiolipin synthase (CRLS1)

## Linked pathways
Glycolysis via Dihydroxyacetone phosphate

## Proteins
Phosphatidate cytidylyltransferase 2 (CDS2, O95674); Cardiolipin synthase (CRLS1, Q9UJA2); CDP-diacylglycerol--glycerol-3-phosphate 3-phosphatidyltransferase, mitochondrial (PGS1, Q32NB8); Glycerol-3-phosphate acyltransferase 1, mitochondrial (GPAM, Q9HCL2); Glycerol-3-phosphate dehydrogenase [NAD(+)], cytoplasmic (GPD1, P21695); Phosphatidylglycerophosphatase and protein-tyrosine phosphatase 1 (PTPMT1, Q8WUK0); 1-acyl-sn-glycerol-3-phosphate acyltransferase epsilon (AGPAT5, Q9NUQ2)

## Metabolites
CDP-DG(i-12:0/i-16:0); CDP-DG(i-22:0/i-17:0); CL(i-12:0/i-16:0/i-22:0/i-17:0); Coenzyme A; Cytidine monophosphate; Cytidine triphosphate; Dihydroxyacetone phosphate; Glycerol 3-phosphate; Hydrogen Ion; Isododecanoyl-CoA; Isohexadecanoyl-CoA; LPA(i-12:0/0:0); NAD; NADH; PA(i-12:0/i-16:0); PG(i-12:0/i-16:0); PGP(i-12:0/i-16:0); Phosphate; Pyrophosphate; Water

## References
PMID 16678169, PMID 21173190, PMID 22409430, PMID 18238778, PMID 16460752, PMID 24549054, PMID 7772607, PMID 14702039, PMID 17974005